filtered-Reactions.tbl (DriesClose/Validation-PaRMMoSaHN): NAD/NADP-NADH/NADPH cytosolic interconversion (yeast)
Organism: an organism or community that the file does not name
14 reactions and 2 genes.

1. ATP:NAD+ 2'-phosphotransferase (rxn00077_c0), EC 2.7.1.23
   ATP + NAD -> H+ + ADP + NADP  (cytosol)
   Genes: HFBJIN_08805

2. ATP:NADH 2'-phosphotransferase (rxn00078_c0), EC 2.7.1.86, 2.7.1.96
   ATP + NADH -> H+ + ADP + NADPH  (cytosol)
   Genes: HFBJIN_08805

3. Isocitrate:NADP+ oxidoreductase (decarboxylating) (rxn00198_c0), EC 1.1.1.42
   NADP + Isocitrate -> CO2 + 2-Oxoglutarate + NADPH  (cytosol)
   Genes: HFBJIN_21360

4. Isocitrate:NADP+ oxidoreductase (decarboxylating) (rxn01387_c0), EC 1.1.1.42
   NADP + Isocitrate <-> H+ + NADPH + Oxalosuccinate  (cytosol)
   Genes: HFBJIN_21360

5. oxalosuccinate carboxy-lyase (2-oxoglutarate-forming) (rxn00199_c0), EC 1.1.1.42
   H+ + Oxalosuccinate -> CO2 + 2-Oxoglutarate  (cytosol)
   Genes: HFBJIN_21360

6. Isocitrate:NADP+ oxidoreductase (rxn15278_c0), EC 1.1.1.42
   NADP + D-threo-Isocitric acid <-> H+ + NADPH + Oxalosuccinate  (cytosol)
   Genes: HFBJIN_21360

7. Isocitrate:NADP+ oxidoreductase (rxn15279_c0), EC 1.1.1.42
   NADP + D-erythro-Isocitric acid <-> H+ + NADPH + Oxalosuccinate  (cytosol)
   Genes: HFBJIN_21360

8. NAD kinase (GTP) (rxn10056_c0), EC 2.7.1.23
   NAD + GTP -> H+ + NADP + GDP  (cytosol)
   Genes: HFBJIN_08805

9. NAD kinase (dATP) (rxn10057_c0), EC 2.7.1.23
   NAD + dATP -> H+ + NADP + dADP  (cytosol)
   Genes: HFBJIN_08805

10. NAD kinase (dGTP) (rxn10058_c0), EC 2.7.1.23
   NAD + dGTP -> H+ + NADP + dGDP  (cytosol)
   Genes: HFBJIN_08805

11. NAD kinase (dCTP) (rxn10059_c0), EC 2.7.1.23
   NAD + dCTP -> H+ + NADP + dCDP  (cytosol)
   Genes: HFBJIN_08805

12. NAD kinase (dTTP) (rxn10060_c0), EC 2.7.1.23
   NAD + TTP -> H+ + NADP + dTDP  (cytosol)
   Genes: HFBJIN_08805

13. Isocitrate:NADP+ oxidoreductase (decarboxylating) (rxn15022_c0), EC 1.1.1.42
   NADP + D-threo-Isocitric acid -> CO2 + 2-Oxoglutarate + NADPH  (cytosol)
   Genes: HFBJIN_21360

14. Isocitrate:NADP+ oxidoreductase (decarboxylating) (rxn15023_c0), EC 1.1.1.42
   NADP + D-erythro-Isocitric acid -> CO2 + 2-Oxoglutarate + NADPH  (cytosol)
   Genes: HFBJIN_21360

Genes: HFBJIN_08805, HFBJIN_21360